Pathway: Propanoate metabolism - Escherichia coli O157:H7 EDL933 (EHEC)
KEGG pathway ece00640
Organism: Escherichia coli O157:H7 EDL933 (EHEC) (Prokaryotes > Bacteria > Enterobacteria > Escherichia)
Derived from the reference map by orthology, which does not show that the pathway is active here.
Class: Metabolism > Carbohydrate metabolism

## Reactions
* Propenoyl-CoA <=> 3-Hydroxypropionyl-CoA. 3-Hydroxypropionyl-CoA <=> Propenoyl-CoA + H2O (R03045, EC 4.2.1.17). Catalysed by 3-hydroxyacyl-CoA dehydrogenase / enoyl-CoA hydratase / 3-hydroxybutyryl-CoA epimerase: Z3604; 3-hydroxyacyl-CoA dehydrogenase / enoyl-CoA hydratase / 3-hydroxybutyryl-CoA epimerase / enoyl-CoA isomerase: fadB (Z5367).
* (R)-Methylmalonyl-CoA <=> Succinyl-CoA (R00833, EC 5.4.99.2). Catalysed by methylmalonyl-CoA mutase: sbm (Z4254).
* Oxaloacetate + Propanoyl-CoA <=> 2-Methylcitrate. 2-Methylcitrate + CoA <=> Propanoyl-CoA + Oxaloacetate + H2O (R00931, EC 2.3.3.5). Catalysed by 2-methylcitrate synthase: prpC (Z0428).
* 2-Methylcitrate => (Z)-But-2-ene-1,2,3-tricarboxylate. 2-Methylcitrate <=> (Z)-But-2-ene-1,2,3-tricarboxylate + H2O (R04424, EC 4.2.1.79). Catalysed by 2-methylcitrate dehydratase: prpD (Z0429).
* (Z)-But-2-ene-1,2,3-tricarboxylate <=> (2S,3R)-3-Hydroxybutane-1,2,3-tricarboxylate. (2S,3R)-3-Hydroxybutane-1,2,3-tricarboxylate <=> (Z)-But-2-ene-1,2,3-tricarboxylate + H2O (R04425, EC 4.2.1.99). Catalysed by aconitate hydratase 2 / 2-methylisocitrate dehydratase: acnB (Z0128); aconitate hydratase A / 2-methylisocitrate dehydratase: acnA (Z2532).
* (2S,3R)-3-Hydroxybutane-1,2,3-tricarboxylate <=> Succinate. (2S,3R)-3-Hydroxybutane-1,2,3-tricarboxylate <=> Pyruvate + Succinate (R00409, EC 4.1.3.30). Catalysed by isocitrate/methylisocitrate lyase: aceA (Z5601); methylisocitrate lyase: prpB (Z0427).
* Propanoyl-CoA <=> Propionyladenylate. Propionyladenylate + CoA <=> AMP + Propanoyl-CoA (R00926, EC 6.2.1.1, 6.2.1.17). Catalysed by acetyl-CoA synthetase: acs (Z5668); propionyl-CoA synthetase: prpE (Z0430).
* Propionyladenylate <=> Propanoate. ATP + Propanoate <=> Diphosphate + Propionyladenylate (R01354, EC 6.2.1.1, 6.2.1.17). Catalysed by acetyl-CoA synthetase: acs; propionyl-CoA synthetase: prpE.
* Propanoyl phosphate <=> Propanoyl-CoA. Propanoyl-CoA + Orthophosphate <=> Propanoyl phosphate + CoA (R00921, EC 2.3.1.8). Catalysed by phosphate acetyltransferase: pta (Z3559).
* Propanoyl-CoA => Succinyl-CoA. Propanoyl-CoA + Succinate <=> Succinyl-CoA + Propanoate (R11773, EC 2.8.3.27). Catalysed by propionyl-CoA:succinyl-CoA transferase: ygfH (Z4257).
* 2-Oxobutanoate <=> Propanoyl-CoA. 2-Oxobutanoate + CoA <=> Propanoyl-CoA + Formate (R06987, EC 2.3.1.54). Catalysed by formate C-acetyltransferase: pflB (Z1248), tdcE (Z4466).
* Enzyme N6-(dihydrolipoyl)lysine => Enzyme N6-(lipoyl)lysine. Enzyme N6-(dihydrolipoyl)lysine + NAD+ <=> Enzyme N6-(lipoyl)lysine + NADH + H+ (R07618, EC 1.8.1.4). Catalysed by dihydrolipoyl dehydrogenase: lpdA (Z0126).
* Propanoate <=> Propanoyl phosphate. ATP + Propanoate <=> ADP + Propanoyl phosphate (R01353, EC 2.7.2.1, 2.7.2.15). Catalysed by acetate kinase: ackA (Z3558); propionate kinase: tdcD (Z4467).
* Propenoyl-CoA => Propanoyl-CoA. Propanoyl-CoA + NADP+ <=> Propenoyl-CoA + NADPH + H+ (R00919, EC 1.3.1.-). Catalysed by acrylyl-CoA reductase (NADPH): yhdH (Z4612).
* beta-Alanine <=> 3-Oxopropanoate. beta-Alanine + 2-Oxoglutarate <=> 3-Oxopropanoate + L-Glutamate (R00908, EC 2.6.1.19). Catalysed by 4-aminobutyrate aminotransferase: goaG (Z2486); 4-aminobutyrate aminotransferase / (S)-3-amino-2-methylpropionate transaminase / 5-aminovalerate transaminase: gabT (Z3960).
* Acetyl-CoA => Malonyl-CoA. ATP + Acetyl-CoA + HCO3- <=> ADP + Orthophosphate + Malonyl-CoA (R00742, EC 6.4.1.2). Catalysed by acetyl-CoA carboxylase, biotin carboxylase subunit: accC (Z4616); acetyl-CoA carboxylase carboxyl transferase subunit alpha: accA (Z0197); acetyl-CoA carboxylase carboxyl transferase subunit beta: accD (Z3578); acetyl-CoA carboxylase biotin carboxyl carrier protein: accB (Z4615).
* (S)-Methylmalonyl-CoA => Propanoyl-CoA. (S)-Methylmalonyl-CoA <=> Propanoyl-CoA + CO2 (R00923, EC 4.1.1.-). Catalysed by methylmalonyl-CoA decarboxylase: ygfG (Z4256).
* Succinate <=> Succinyl-CoA. ATP + Succinate + CoA <=> ADP + Orthophosphate + Succinyl-CoA (R00405, EC 6.2.1.5). Catalysed by succinyl-CoA synthetase alpha subunit: sucD (Z0883); succinyl-CoA synthetase beta subunit: sucC (Z0882).
* Glycerone phosphate => Methylglyoxal. Glycerone phosphate <=> Methylglyoxal + Orthophosphate (R01016, EC 4.2.3.3). Catalysed by methylglyoxal synthase: mgsA (Z1314).
* Methylglyoxal => Hydroxyacetone. Methylglyoxal + NADPH + H+ <=> Hydroxyacetone + NADP+ (R02528, EC 1.1.1.-). Catalysed by NADP-dependent alcohol dehydrogenase: yqhD (Z4364).
* Hydroxyacetone => Propane-1,2-diol. Propane-1,2-diol + NAD+ <=> Hydroxyacetone + NADH + H+ (R10717, EC 1.1.1.6). Catalysed by glycerol dehydrogenase: gldA (Z5500).
* Propane-1,2-diol <=> (S)-Lactaldehyde. Propane-1,2-diol + NAD+ <=> (S)-Lactaldehyde + NADH + H+ (R02257, EC 1.1.1.77). Catalysed by lactaldehyde reductase: fucO (Z4116).
* Methylglyoxal => Hydroxyacetone. Methylglyoxal + NADH + H+ <=> Hydroxyacetone + NAD+ (R10718, EC 1.1.1.-). Catalysed by methylglyoxal reductase: Z2809.
* (S)-Lactaldehyde <=> Methylglyoxal. (S)-Lactaldehyde + NAD+ <=> Methylglyoxal + NADH + H+ (R10715, EC 1.1.1.6). Catalysed by glycerol dehydrogenase: gldA.

## Compounds on the reference map, across all species
Acetyl-CoA; Oxaloacetate; Succinate; Thiamin diphosphate; Malonyl-CoA; Succinyl-CoA; beta-Alanine; Propanoyl-CoA; 2-Oxobutanoate; Glycerone phosphate; Propanoate; (S)-Lactate; 3-Oxopropanoate; (S)-Lactaldehyde; Propanal; Acrylic acid; Methylglyoxal; Propane-1,2-diol; (S)-Methylmalonyl-CoA; Propynoate; Lactoyl-CoA; Propenoyl-CoA; 3-Hydroxypropanoate; (R)-Methylmalonyl-CoA; Methylmalonate; 2-Methylcitrate; beta-Alanyl-CoA; Propanoyl phosphate; (Z)-But-2-ene-1,2,3-tricarboxylate; (2S,3R)-3-Hydroxybutane-1,2,3-tricarboxylate; Hydroxyacetone; 3-Hydroxypropionyl-CoA; Propane-1-ol; Propionyladenylate; 2-Hydroxybutanoic acid; 3-Oxopropionyl-CoA; (S)-Methylmalonate semialdehyde; Enzyme N6-(lipoyl)lysine; Enzyme N6-(dihydrolipoyl)lysine; 2-(alpha-Hydroxypropyl)thiamine diphosphate; Enzyme N6-(S-propyldihydrolipoyl)lysine; 2-Methyl-trans-aconitate

## Modules complete in this genome
* Methylcitrate cycle (M00982)

## Related pathways
* Glycolysis / Gluconeogenesis; Citrate cycle (TCA cycle); Glycine, serine and threonine metabolism; Cysteine and methionine metabolism; Valine, leucine and isoleucine degradation; beta-Alanine metabolism; Pyruvate metabolism; C5-Branched dibasic acid metabolism; Pantothenate and CoA biosynthesis
